Biosynthesis of secondary metabolites - Streptomyces coralus (part 2 of 3)
KEGG pathway scoa01110
Organism: Streptomyces coralus (Prokaryotes > Bacteria > Actinomycetota > Streptomyces)
Genes are placed on KEGG's reference pathway by orthology. The organism may not use every step.

Further reactions:
3-Oxo-OPC6-CoA <=> OPC4-CoA. OPC4-CoA + Acetyl-CoA <=> CoA + 3-Oxo-OPC6-CoA (R07895, EC 2.3.1.16). Catalysed by acetyl-CoA acyltransferase: QU709_30825, QU709_32720, QU709_09355, QU709_37140, QU709_44395.
OPC4-CoA <=> trans-2-Enoyl-OPC4-CoA. OPC4-CoA + FAD <=> trans-2-Enoyl-OPC4-CoA + FADH2 (R07896, EC 1.3.3.6). Catalysed by acyl-CoA oxidase: QU709_45080.
3-Oxo-OPC4-CoA <=> (+)-7-Isojasmonic acid CoA. (+)-7-Isojasmonic acid CoA + Acetyl-CoA <=> CoA + 3-Oxo-OPC4-CoA (R07899, EC 2.3.1.16). Catalysed by acetyl-CoA acyltransferase: QU709_30825, QU709_32720, QU709_09355, QU709_37140, QU709_44395.
Geranylgeranyl diphosphate <=> Prephytoene diphosphate. 2 Geranylgeranyl diphosphate <=> Diphosphate + Prephytoene diphosphate (R02065, EC 2.5.1.32). Catalysed by 15-cis-phytoene synthase: hpnD (QU709_04635).
Prephytoene diphosphate <=> 15-cis-Phytoene. Prephytoene diphosphate <=> Diphosphate + 15-cis-Phytoene (R04218, EC 2.5.1.32). Catalysed by 15-cis-phytoene synthase: hpnD.
Acetyl-CoA <=> Acetoacetyl-CoA. 2 Acetyl-CoA <=> CoA + Acetoacetyl-CoA (R00238, EC 2.3.1.16, 2.3.1.9). Catalysed by acetyl-CoA C-acetyltransferase: QU709_04855, QU709_12600, QU709_25455, QU709_30825, QU709_32720, QU709_42810, QU709_44670; acetyl-CoA acyltransferase: QU709_30825, QU709_32720, QU709_09355, QU709_37140, QU709_44395.
(S)-3-Hydroxy-3-methylglutaryl-CoA <=> (R)-Mevalonate. (R)-Mevalonate + CoA + 2 NADP+ <=> (S)-3-Hydroxy-3-methylglutaryl-CoA + 2 NADPH + 2 H+ (R02082, EC 1.1.1.34). Catalysed by hydroxymethylglutaryl-CoA reductase (NADPH): QU709_19835.
trans-Anhydromevalonate 5-phosphate <=> Isopentenyl phosphate. trans-Anhydromevalonate 5-phosphate <=> Isopentenyl phosphate + CO2 (R12895, EC 4.1.1.126). Catalysed by flavin prenyltransferase: QU709_17305.
Chorismate <=> 2-Amino-2-deoxyisochorismate. 2-Amino-2-deoxyisochorismate + L-Glutamate <=> Chorismate + L-Glutamine (R08956, EC 2.6.1.86). Catalysed by 2-amino-4-deoxychorismate synthase: QU709_14205, QU709_32190.
2-Amino-2-deoxyisochorismate <=> (5S,6S)-6-Amino-5-hydroxycyclohexa-1,3-diene-1-carboxylate. 2-Amino-2-deoxyisochorismate + H2O <=> (5S,6S)-6-Amino-5-hydroxycyclohexa-1,3-diene-1-carboxylate + Pyruvate (R11463, EC 3.3.2.15). Catalysed by trans-2,3-dihydro-3-hydroxyanthranilic acid synthase: QU709_14165.
2-Phosphoglycolate <=> Glycolate. 2-Phosphoglycolate + H2O <=> Glycolate + Orthophosphate (R01334, EC 3.1.3.18). Catalysed by phosphoglycolate phosphatase: QU709_09975, QU709_23490.
Glycolate + Oxygen <=> Glyoxylate + Hydrogen peroxide (R00475, EC 1.1.3.15). Catalysed by glycolate dehydrogenase FAD-linked subunit: QU709_26430, QU709_41595.
Hydrogen peroxide <=> Oxygen. 2 Hydrogen peroxide <=> Oxygen + 2 H2O (R00009, EC 1.11.1.6). Catalysed by catalase: QU709_06890.
Glycine <=> L-Serine. 5,10-Methylenetetrahydrofolate + Glycine + H2O <=> Tetrahydrofolate + L-Serine (R00945, EC 2.1.2.1). Catalysed by glycine hydroxymethyltransferase: glyA (QU709_12030), glyA (QU709_12775), QU709_15670.
Glycine <=> Ammonia. Glycine + Tetrahydrofolate + NAD+ <=> 5,10-Methylenetetrahydrofolate + Ammonia + CO2 + NADH + H+ (R01221, EC 1.4.1.27). Catalysed by glycine cleavage system P protein (glycine dehydrogenase): gcvP (QU709_36890); dihydrolipoyl dehydrogenase: lpdA (QU709_03200), lpdA (QU709_31855), lpdA (QU709_42595); glycine cleavage system T protein (aminomethyltransferase): QU709_02870, gcvT (QU709_12020); glycine cleavage system H protein: gcvH (QU709_12025).
alpha-D-Sedoheptulopyranose 7-phosphate <=> 2-epi-5-epi-Valiolone. alpha-D-Sedoheptulopyranose 7-phosphate <=> 2-epi-5-epi-Valiolone + Orthophosphate (R10937, EC 4.2.3.152). Catalysed by 2-epi-5-epi-valiolone synthase: QU709_45595.
L-Prolyl-[pcp] <=> Pyrrole-2-carbonyl-[pcp]. L-Prolyl-[pcp] + 2 Electron-transferring flavoprotein <=> Pyrrole-2-carbonyl-[pcp] + 2 Reduced electron-transferring flavoprotein (R06747, EC 1.3.8.14). Catalysed by L-prolyl-PCP dehydrogenase: QU709_09960.
Demethylmenaquinol <=> Menaquinol. Demethylmenaquinol + S-Adenosyl-L-methionine <=> Menaquinol + S-Adenosyl-L-homocysteine (R09736, EC 2.1.1.163). Catalysed by demethylmenaquinone methyltransferase / 2-methoxy-6-polyprenyl-1,4-benzoquinol methylase: QU709_17150.
D-Fructose 6-phosphate <=> D-Mannose 6-phosphate. D-Mannose 6-phosphate <=> D-Fructose 6-phosphate (R00772, EC 5.3.1.8). Catalysed by mannose-6-phosphate isomerase: manA (QU709_25870).
D-Mannose 6-phosphate <=> D-Mannose 1-phosphate (R01818, EC 5.4.2.8). Catalysed by phosphomannomutase: QU709_15170, QU709_25855; mannose-1-phosphate guanylyltransferase / phosphomannomutase: QU709_36840.
D-Mannose 1-phosphate <=> GDP-mannose. GTP + D-Mannose 1-phosphate <=> Diphosphate + GDP-mannose (R00885, EC 2.7.7.13). Catalysed by mannose-1-phosphate guanylyltransferase: QU709_25800; mannose-1-phosphate guanylyltransferase / phosphomannomutase: QU709_36840.
L-Galactose <=> L-Galactono-1,4-lactone. L-Galactose + NAD+ <=> L-Galactono-1,4-lactone + NADH + H+ (R07675, EC 1.1.1.122). Catalysed by D-threo-aldose 1-dehydrogenase: QU709_03555.
Glycine <=> 5-Aminolevulinate. Succinyl-CoA + Glycine <=> 5-Aminolevulinate + CoA + CO2 (R00830, EC 2.3.1.37). Catalysed by 5-aminolevulinate synthase: hemA (QU709_09675).
Anthranilate <=> Anthraniloyl-CoA. ATP + Anthranilate + CoA <=> AMP + Diphosphate + Anthraniloyl-CoA (R00982, EC 6.2.1.32). Catalysed by 2-aminobenzoate-CoA ligase: QU709_09585.
Anthraniloyl-CoA <=> 2-Methylquinolin-4-ol. Anthraniloyl-CoA + 2 Malonyl-CoA <=> 2-Methylquinolin-4-ol + 3 CO2 + 3 CoA (R12049, EC 2.3.1.-). Catalysed by acyl carrier protein: QU709_20160, QU709_30495, QU709_42045.
Indoleglycerol phosphate <=> Indole. Indoleglycerol phosphate <=> Indole + D-Glyceraldehyde 3-phosphate (R02340, EC 4.2.1.20). Catalysed by tryptophan synthase alpha chain: trpA; tryptophan synthase beta chain: trpB.
L-Methionine <=> S-Adenosyl-L-methionine. Orthophosphate + Diphosphate + S-Adenosyl-L-methionine <=> ATP + L-Methionine + H2O (R00177, EC 2.5.1.6). Catalysed by S-adenosylmethionine synthetase: metK (QU709_14290), metK (QU709_36350).
L-4-Hydroxyphenylglycine + L-Arginine + L-Serine <=> Nocardicin G. 5 ATP + 3 L-4-Hydroxyphenylglycine + L-Arginine + L-Serine + H2O <=> 5 AMP + 5 Diphosphate + Nocardicin G + L-4-Hydroxyphenylglycyl-L-arginine (R10880). Catalysed by MbtH protein: QU709_06105, QU709_17570, QU709_19890, QU709_42315.
O-Phospho-L-serine <=> N-[(2S)-2-Amino-2-carboxyethyl]-L-glutamate. O-Phospho-L-serine + L-Glutamate <=> N-[(2S)-2-Amino-2-carboxyethyl]-L-glutamate + Orthophosphate (R11705, EC 2.5.1.140). Catalysed by N-(2-amino-2-carboxyethyl)-L-glutamate synthase: sbnA (QU709_08385).
L-Tryptophan <=> Tryptamine. L-Tryptophan <=> Tryptamine + CO2 (R00685, EC 4.1.1.105, 4.1.1.28). Catalysed by aromatic-L-amino-acid/L-tryptophan decarboxylase: QU709_00110.
Octaketide bicyclic intermediate <=> (S)-Chiral alcohol. Octaketide bicyclic intermediate + NADPH + H+ <=> (S)-Chiral alcohol + NADP+ (R09306, EC 1.1.1.-). Catalysed by ketoreductase RED1: QU709_45695.
(S)-Chiral alcohol <=> (S)-Hemiketal (R09307). Catalysed by ketoreductase RED1: QU709_45695.
(S)-Hemiketal <=> (S)-DNPA. (S)-Hemiketal <=> (S)-DNPA + H2O (R09308, EC 4.2.1.-). Catalysed by ketoreductase RED1: QU709_45695.
L-Aspartate <=> (2S)-2-Nitrobutanedioate. L-Aspartate + 3 NADPH + 3 H+ + 3 Oxygen <=> (2S)-2-Nitrobutanedioate + 3 NADP+ + 4 H2O (R12907, EC 1.14.13.248). Catalysed by L-aspartate N-monooxygenase (nitrosuccinate-forming): QU709_30730.
(S)-beta-Tyrosyl-[pcp] <=> (S)-3-Chloro-beta-tyrosyl-[pcp]. (S)-beta-Tyrosyl-[pcp] + FADH2 + Cl- + Oxygen + H+ <=> (S)-3-Chloro-beta-tyrosyl-[pcp] + FAD + 2 H2O (R11368, EC 1.14.19.-). Catalysed by FAD-dependent halogenase: QU709_04175.
dTDP-3-oxo-4,6-dideoxy-D-glucose <=> dTDP-3-amino-3,4,6-trideoxy-D-glucose. dTDP-3-oxo-4,6-dideoxy-D-glucose + L-Glutamate <=> dTDP-3-amino-3,4,6-trideoxy-D-glucose + 2-Oxoglutarate (R06426, EC 2.6.1.106). Catalysed by dTDP-3-amino-3,4,6-trideoxy-alpha-D-glucose transaminase: QU709_45620.
Malonyl-CoA <=> 6-Methylsalicylate. Acetyl-CoA + 3 Malonyl-CoA + NADPH + H+ <=> 6-Methylsalicylate + 4 CoA + 3 CO2 + NADP+ + H2O (R07253, EC 2.3.1.165). Catalysed by 6-methylsalicylic acid synthase: QU709_16605.
(R)-2-Aza-beta-tyrosyl-[pcp] <=> (R)-2-Aza-3-chloro-beta-tyrosyl-[pcp]. (R)-2-Aza-beta-tyrosyl-[pcp] + FADH2 + Cl- + Oxygen + H+ <=> (R)-2-Aza-3-chloro-beta-tyrosyl-[pcp] + FAD + 2 H2O (R11393, EC 1.14.19.-). Catalysed by FAD-dependent halogenase: QU709_04175.
Fe-coproporphyrin III <=> Heme. Fe-coproporphyrin III + 2 Hydrogen peroxide <=> Heme + 2 CO2 + 4 H2O (R11522, EC 1.3.98.5). Catalysed by hydrogen peroxide-dependent heme synthase: QU709_09280.
L-Arogenate <=> L-Phenylalanine. L-Arogenate <=> L-Phenylalanine + H2O + CO2 (R00691, EC 4.2.1.51). Catalysed by prephenate dehydratase: pheA, QU709_45275.
3-Dehydroshikimate <=> 3,4-Dihydroxybenzoate. 3-Dehydroshikimate <=> 3,4-Dihydroxybenzoate + H2O (R01627, EC 4.2.1.118). Catalysed by 3-dehydroshikimate dehydratase: QU709_05925.
L-Lysine <=> Cadaverine. L-Lysine <=> Cadaverine + CO2 (R00462, EC 4.1.1.18). Catalysed by lysine decarboxylase: desA (QU709_27140).
Cadaverine => N-Hydroxycadaverine. Cadaverine + FADH2 + Oxygen <=> N-Hydroxycadaverine + FAD + H2O (R13598, EC 1.14.13.-). Catalysed by putrescine/cadaverine/1,3-diaminopropane N-hydroxylase: QU709_27135, QU709_32790.
trans,trans-Farnesyl diphosphate <=> di-trans,poly-cis-Undecaprenyl diphosphate. trans,trans-Farnesyl diphosphate + 8 Isopentenyl diphosphate <=> di-trans,poly-cis-Undecaprenyl diphosphate + 8 Diphosphate (R06447, EC 2.5.1.31). Catalysed by undecaprenyl diphosphate synthase: QU709_28965.
trans,trans-Farnesyl diphosphate <=> (1E,4S,5E,7R)-Germacra-1(10),5-dien-11-ol. trans,trans-Farnesyl diphosphate + H2O <=> (1E,4S,5E,7R)-Germacra-1(10),5-dien-11-ol + Diphosphate (R07647, EC 4.2.3.22). Catalysed by germacradienol/geosmin synthase: QU709_08660.
(1E,4S,5E,7R)-Germacra-1(10),5-dien-11-ol <=> Geosmin. (1E,4S,5E,7R)-Germacra-1(10),5-dien-11-ol + H2O <=> Geosmin + Acetone (R09487, EC 4.1.99.16). Catalysed by germacradienol/geosmin synthase: QU709_08660.
trans,trans-Farnesyl diphosphate <=> (+)-epi-Isozizaene. trans,trans-Farnesyl diphosphate <=> (+)-epi-Isozizaene + Diphosphate (R07830, EC 4.2.3.37). Catalysed by epi-isozizaene synthase: QU709_13410.
Links (+)-epi-Isozizaene and (5S)-Albaflavenol. (+)-epi-Isozizaene + 2 Reduced [2Fe-2S] ferredoxin + 2 H+ + Oxygen <=> (5S)-Albaflavenol + 2 Oxidized [2Fe-2S] ferredoxin + H2O (R08851, EC 1.14.15.39). Catalysed by epi-isozizaene 5-monooxygenase / beta-farnesene synthase: QU709_13405.
Links (5S)-Albaflavenol and Albaflavenone. (5S)-Albaflavenol + 2 Reduced [2Fe-2S] ferredoxin + 2 H+ + Oxygen <=> Albaflavenone + 2 Oxidized [2Fe-2S] ferredoxin + 2 H2O (R08852, EC 1.14.15.39). Catalysed by epi-isozizaene 5-monooxygenase / beta-farnesene synthase: QU709_13405.
Links (+)-epi-Isozizaene and (5R)-Albaflavenol. (+)-epi-Isozizaene + 2 Reduced [2Fe-2S] ferredoxin + 2 H+ + Oxygen <=> (5R)-Albaflavenol + 2 Oxidized [2Fe-2S] ferredoxin + H2O (R08853, EC 1.14.15.39). Catalysed by epi-isozizaene 5-monooxygenase / beta-farnesene synthase: QU709_13405.
Links (5R)-Albaflavenol and Albaflavenone. (5R)-Albaflavenol + 2 Reduced [2Fe-2S] ferredoxin + 2 H+ + Oxygen <=> Albaflavenone + 2 Oxidized [2Fe-2S] ferredoxin + 2 H2O (R08854, EC 1.14.15.39). Catalysed by epi-isozizaene 5-monooxygenase / beta-farnesene synthase: QU709_13405.
trans,trans-Farnesyl diphosphate <=> beta-Farnesene. trans,trans-Farnesyl diphosphate <=> beta-Farnesene + Diphosphate (R08695, EC 4.2.3.47). Catalysed by epi-isozizaene 5-monooxygenase / beta-farnesene synthase: QU709_13405.
Acyl-carrier protein + Malonyl-CoA <=> Malonyl-[acyl-carrier protein]. Malonyl-CoA + Acyl-carrier protein <=> CoA + Malonyl-[acyl-carrier protein] (R01626, EC 2.3.1.39). Catalysed by [acyl-carrier-protein] S-malonyltransferase: QU709_09020, QU709_30505.
Ultra-long-chain mono-unsaturated trans-2-enoyl-[acyl-carrier protein] <=> Ultra-long-chain mono-unsaturated acyl-[acyl-carrier protein]. Ultra-long-chain mono-unsaturated acyl-[acyl-carrier protein] + NAD+ <=> Ultra-long-chain mono-unsaturated trans-2-enoyl-[acyl-carrier protein] + NADH + H+ (R13269, EC 1.3.1.118). Catalysed by meromycolic acid enoyl-[acyl-carrier protein] reductase: fabI (QU709_34175).
Ultra-long-chain di-unsaturated trans-2-enoyl-[acyl-carrier protein] <=> Ultra-long-chain di-unsaturated acyl-[acyl-carrier protein]. Ultra-long-chain di-unsaturated acyl-[acyl-carrier protein] + NAD+ <=> Ultra-long-chain di-unsaturated trans-2-enoyl-[acyl-carrier protein] + NADH + H+ (R13273, EC 1.3.1.118). Catalysed by meromycolic acid enoyl-[acyl-carrier protein] reductase: fabI.
Acetyl-CoA <=> Malonyl-CoA. ATP + Acetyl-CoA + HCO3- <=> ADP + Orthophosphate + Malonyl-CoA (R00742, EC 6.4.1.2). Catalysed by acetyl-CoA/propionyl-CoA/long-chain acyl-CoA carboxylase, biotin carboxylase, biotin carboxyl carrier protein: QU709_15135.
Acetaldehyde <=> Acetate. Acetaldehyde + NAD+ + H2O <=> Acetate + NADH + H+ (R00710, EC 1.2.1.3). Catalysed by aldehyde dehydrogenase (NAD+): QU709_05235, QU709_15190, QU709_18265, QU709_30915, QU709_34885, QU709_37620, QU709_43010, QU709_44495, QU709_45430.
Acetate <=> Acetyl-CoA. ATP + Acetate + CoA <=> AMP + Diphosphate + Acetyl-CoA (R00235, EC 6.2.1.1). Catalysed by acetyl-CoA synthetase: QU709_03135, QU709_03760, QU709_07720, acs (QU709_18640).
Propanoyl-CoA + Acetyl-CoA <=> 2-Methylacetoacetyl-CoA. Propanoyl-CoA + Acetyl-CoA <=> CoA + 2-Methylacetoacetyl-CoA (R00927, EC 2.3.1.16). Catalysed by acetyl-CoA acyltransferase: QU709_30825, QU709_32720, QU709_09355, QU709_37140, QU709_44395.
cis-beta-D-Glucosyl-2-hydroxycinnamate <=> cis-2-Hydroxycinnamate. cis-beta-D-Glucosyl-2-hydroxycinnamate + H2O <=> cis-2-Hydroxycinnamate + D-Glucose (R04998, EC 3.2.1.21). Catalysed by beta-glucosidase: QU709_05580, QU709_09040, QU709_10995, QU709_11670, QU709_26170, QU709_30470, QU709_44550; beta-glucosidase: QU709_06065, QU709_27030, QU709_28825.
Acetaldehyde <=> Acetate. Acetaldehyde + NADP+ + H2O <=> Acetate + NADPH + H+ (R00711, EC 1.2.1.-). Catalysed by aldehyde dehydrogenase: QU709_38095.
Malonyl-CoA <=> Dodecanoyl-[acyl-carrier protein]. Malonyl-CoA + Acetyl-CoA <=> Dodecanoyl-[acyl-carrier protein] (R11671). Catalysed by 3-oxoacyl-[acyl-carrier protein] reductase: QU709_01775, QU709_05470, QU709_06625, QU709_07525, QU709_10575, QU709_17265, QU709_20200, QU709_34075, fabG (QU709_34170), fabG (QU709_37070), QU709_37315, QU709_40150, fabG (QU709_42060), QU709_43640, QU709_44435; [acyl-carrier-protein] S-malonyltransferase: QU709_09020, QU709_30505.
L-Phenylalanine <=> Phenylpyruvate. L-Phenylalanine + H2O + NAD+ <=> Phenylpyruvate + Ammonia + NADH + H+ (R00688, EC 1.4.1.20). Catalysed by phenylalanine dehydrogenase: QU709_30935.
L-Aspartate <=> Oxaloacetate. L-Aspartate + 2-Oxoglutarate <=> Oxaloacetate + L-Glutamate (R00355, EC 2.6.1.1). Catalysed by aspartate aminotransferase: QU709_16705.
Phosphoenolpyruvate + Glycerone <=> Pyruvate + Glycerone phosphate (R01012, EC 2.7.1.121). Catalysed by phosphoenolpyruvate---glycerone phosphotransferase subunit DhaK: dhaK (QU709_41960).
Glycerone phosphate <=> sn-Glycerol 1-phosphate. sn-Glycerol 1-phosphate + NAD+ <=> Glycerone phosphate + NADH + H+ (R05679, EC 1.1.1.261). Catalysed by glycerol-1-phosphate dehydrogenase [NAD(P)+]: QU709_04665.
sn-Glycerol 1-phosphate <=> 3-(O-Geranylgeranyl)-sn-glycerol 1-phosphate. Geranylgeranyl diphosphate + sn-Glycerol 1-phosphate <=> Diphosphate + 3-(O-Geranylgeranyl)-sn-glycerol 1-phosphate (R04158, EC 2.5.1.41). Catalysed by phosphoglycerol geranylgeranyltransferase: QU709_09730.
Glycerone phosphate <=> sn-Glycerol 1-phosphate. sn-Glycerol 1-phosphate + NADP+ <=> Glycerone phosphate + NADPH + H+ (R05680, EC 1.1.1.261). Catalysed by glycerol-1-phosphate dehydrogenase [NAD(P)+]: QU709_04665.
Pyruvate <=> Phosphoenolpyruvate. ATP + Pyruvate <=> ADP + Phosphoenolpyruvate (R00200, EC 2.7.1.40). Catalysed by pyruvate kinase: pyk (QU709_12465), pyk (QU709_32805).
Pyruvate <=> Acetyl-CoA. Pyruvate + CoA + NAD+ <=> Acetyl-CoA + CO2 + NADH + H+ (R00209, EC 1.2.1.104). Catalysed by pyruvate dehydrogenase E1 component: aceE (QU709_30580), aceE (QU709_31835); dihydrolipoyl dehydrogenase: lpdA; pyruvate dehydrogenase E2 component (dihydrolipoyllysine-residue acetyltransferase): sucB (QU709_31850).
Pyruvate <=> Acetyl-CoA. 2 Reduced ferredoxin + Acetyl-CoA + CO2 + 2 H+ <=> 2 Oxidized ferredoxin + Pyruvate + CoA (R01196, EC 1.2.7.11). Catalysed by 2-oxoglutarate/2-oxoacid ferredoxin oxidoreductase subunit alpha: QU709_16885; 2-oxoglutarate/2-oxoacid ferredoxin oxidoreductase subunit beta: QU709_16890.
Oxaloacetate <=> Phosphoenolpyruvate. GTP + Oxaloacetate <=> GDP + Phosphoenolpyruvate + CO2 (R00431, EC 4.1.1.32). Catalysed by phosphoenolpyruvate carboxykinase (GTP): QU709_14815.
Oxaloacetate <=> Phosphoenolpyruvate. ITP + Oxaloacetate <=> IDP + Phosphoenolpyruvate + CO2 (R00726, EC 4.1.1.32). Catalysed by phosphoenolpyruvate carboxykinase (GTP): QU709_14815.
4-Coumarate <=> 4-Hydroxystyrene. 4-Coumarate <=> 4-Hydroxystyrene + CO2 (R02952, EC 4.1.1.102). Catalysed by flavin prenyltransferase: QU709_17305.
Sinapyl alcohol <=> Syringyl lignin (R03919, EC 1.11.1.21). Catalysed by catalase-peroxidase: katG (QU709_09845).
3,4-Dihydroxy-L-phenylalanine <=> Dopamine. 3,4-Dihydroxy-L-phenylalanine <=> Dopamine + CO2 (R02080, EC 4.1.1.28). Catalysed by aromatic-L-amino-acid/L-tryptophan decarboxylase: QU709_00110.
Dopamine <=> 3,4-Dihydroxyphenylacetaldehyde. Dopamine + H2O + Oxygen <=> 3,4-Dihydroxyphenylacetaldehyde + Ammonia + Hydrogen peroxide (R04300, EC 1.4.3.21, 1.4.3.4). Catalysed by monoamine oxidase: QU709_45910; primary-amine oxidase: QU709_08585.
L-Tyrosine <=> 3,4-Dihydroxy-L-phenylalanine. L-Tyrosine + Oxygen <=> 3,4-Dihydroxy-L-phenylalanine + H2O (R00731, EC 1.14.18.1). Catalysed by tyrosinase: QU709_27720, QU709_43195.
L-Tyrosine <=> 3-(4-Hydroxyphenyl)pyruvate. L-Tyrosine + 2-Oxoglutarate <=> 3-(4-Hydroxyphenyl)pyruvate + L-Glutamate (R00734, EC 2.6.1.1, 2.6.1.9). Catalysed by aspartate aminotransferase: QU709_16705; histidinol-phosphate aminotransferase: hisC, QU709_32540, cobC.
L-Tyrosine <=> Tyramine. L-Tyrosine <=> Tyramine + CO2 (R00736, EC 4.1.1.28). Catalysed by aromatic-L-amino-acid/L-tryptophan decarboxylase: QU709_00110.
Tyramine <=> Dopamine. Tyramine + Oxygen + NADH + H+ <=> Dopamine + NAD+ + H2O (R02383, EC 1.14.18.1). Catalysed by tyrosinase: QU709_27720, QU709_43195.
L-Tyrosine <=> 3-(4-Hydroxyphenyl)pyruvate. L-Tyrosine + H2O + NAD+ <=> 3-(4-Hydroxyphenyl)pyruvate + Ammonia + NADH + H+ (R09830, EC 1.4.1.20). Catalysed by phenylalanine dehydrogenase: QU709_30935.
Coniferyl alcohol <=> Guaiacyl lignin (R02596, EC 1.11.1.21). Catalysed by catalase-peroxidase: katG.
4-Coumaryl alcohol <=> p-Hydroxyphenyl lignin (R04007, EC 1.11.1.21). Catalysed by catalase-peroxidase: katG.
Isopentenyl diphosphate + Geranyl diphosphate <=> 2-cis,6-trans-Farnesyl diphosphate. Geranyl diphosphate + Isopentenyl diphosphate <=> 2-cis,6-trans-Farnesyl diphosphate + Diphosphate (R08528, EC 2.5.1.68). Catalysed by short-chain Z-isoprenyl diphosphate synthase: QU709_14450.
Dimethylallyl diphosphate <=> tRNA containing 6-isopentenyladenosine. Dimethylallyl diphosphate + tRNA adenine <=> Diphosphate + tRNA containing 6-isopentenyladenosine (R01122, EC 2.5.1.75). Catalysed by tRNA dimethylallyltransferase: miaA (QU709_10395).
Dimethylallyl diphosphate <=> 1-Hydroxy-2-methyl-2-butenyl 4-diphosphate. Dimethylallyl diphosphate + 2 Oxidized ferredoxin + H2O <=> 1-Hydroxy-2-methyl-2-butenyl 4-diphosphate + 2 Reduced ferredoxin + 2 H+ (R08210, EC 1.17.7.4). Catalysed by 4-hydroxy-3-methylbut-2-en-1-yl diphosphate reductase: QU709_14320.
Chorismate <=> 3-[(1-Carboxyvinyl)oxy]benzoate. Chorismate <=> 3-[(1-Carboxyvinyl)oxy]benzoate + H2O (R10666, EC 4.2.1.151). Catalysed by chorismate dehydratase: QU709_17175.
3-[(1-Carboxyvinyl)oxy]benzoate <=> 6-Amino-6-deoxyfutalosine. S-Adenosyl-L-methionine + 3-[(1-Carboxyvinyl)oxy]benzoate + H2O <=> 6-Amino-6-deoxyfutalosine + L-Methionine + HCO3- (R10667, EC 2.5.1.120). Catalysed by aminodeoxyfutalosine synthase: mqnE (QU709_17295).
Dehypoxanthine futalosine <=> Cyclic dehypoxanthine futalosine. Dehypoxanthine futalosine + S-Adenosyl-L-methionine <=> Cyclic dehypoxanthine futalosine + 5'-Deoxyadenosine + L-Methionine (R08588, EC 1.21.98.1). Catalysed by cyclic dehypoxanthinyl futalosine synthase: mqnC (QU709_17160).
Cyclic dehypoxanthine futalosine <=> 1,4-Dihydroxy-6-naphthoate. Cyclic dehypoxanthine futalosine <=> 1,4-Dihydroxy-6-naphthoate + Glycerone (R08589, EC 4.1.99.29). Catalysed by 5,8-dihydroxy-2-naphthoate synthase: QU709_23505.
Menaquinone <=> Menaquinol. Menaquinone + H+ + NADH <=> Menaquinol + NAD+ (R02964, EC 1.6.5.2). Catalysed by NAD(P)H dehydrogenase (quinone): QU709_18800; NAD(P)H dehydrogenase (quinone): QU709_16905.
6-Amino-6-deoxyfutalosine <=> Futalosine. 6-Amino-6-deoxyfutalosine + H2O <=> Futalosine + Ammonia (R10695, EC 3.5.4.40). Catalysed by aminodeoxyfutalosine deaminase: QU709_11075.
Futalosine <=> Dehypoxanthine futalosine. Futalosine + H2O <=> Dehypoxanthine futalosine + Hypoxanthine (R08587, EC 3.2.2.26). Catalysed by futalosine hydrolase: QU709_23510.
(2S,3S)-2,3-Dihydro-2,3-dihydroxybenzoate <=> 2,3-Dihydroxybenzoate. (2S,3S)-2,3-Dihydro-2,3-dihydroxybenzoate + NAD+ <=> 2,3-Dihydroxybenzoate + NADH + H+ (R01505, EC 1.3.1.28). Catalysed by 2,3-dihydro-2,3-dihydroxybenzoate dehydrogenase: QU709_14170.
2,3-Dihydroxybenzoate <=> Enterochelin. 6 ATP + 3 2,3-Dihydroxybenzoate + 3 L-Serine <=> Enterochelin + 6 AMP + 6 Diphosphate (R07644, EC 6.3.2.14). Catalysed by enterobactin synthetase component D / holo-[acyl-carrier protein] synthase: QU709_05745; 2,3-dihydroxybenzoate---[aryl-carrier protein] ligase: QU709_01695.
Isochorismate <=> Salicylate. Isochorismate <=> Salicylate + Pyruvate (R06602, EC 4.2.99.21). Catalysed by salicylate synthetase: QU709_01690.
Phylloquinol <=> Phylloquinone. Phylloquinone + NADH + H+ <=> Phylloquinol + NAD+ (R03816, EC 1.6.5.2). Catalysed by NAD(P)H dehydrogenase (quinone): QU709_18800; NAD(P)H dehydrogenase (quinone): QU709_16905.
L-Valine <=> 3-Methyl-2-oxobutanoic acid. L-Valine + Pyruvate <=> 3-Methyl-2-oxobutanoic acid + L-Alanine (R01215, EC 2.6.1.66). Catalysed by alanine-synthesizing transaminase: QU709_07610, QU709_14785.
L-Valine <=> 3-Methyl-2-oxobutanoic acid. L-Valine + H2O + NAD+ <=> 3-Methyl-2-oxobutanoic acid + Ammonia + NADH + H+ (R01434, EC 1.4.1.23). Catalysed by valine dehydrogenase (NAD+): QU709_22080.
2-Oxoglutarate <=> Succinyl-CoA. 2 Reduced ferredoxin + Succinyl-CoA + CO2 + 2 H+ <=> 2 Oxidized ferredoxin + 2-Oxoglutarate + CoA (R01197, EC 1.2.7.11, 1.2.7.3). Catalysed by 2-oxoglutarate/2-oxoacid ferredoxin oxidoreductase subunit alpha: QU709_16885; 2-oxoglutarate/2-oxoacid ferredoxin oxidoreductase subunit beta: QU709_16890.
2-Oxoglutarate <=> Succinyl-CoA. 2-Oxoglutarate + CoA + NAD+ <=> Succinyl-CoA + CO2 + NADH + H+ (R08549, EC 1.2.1.105). Catalysed by dihydrolipoyl dehydrogenase: lpdA; multifunctional 2-oxoglutarate metabolism enzyme: QU709_13055.
L-Glutamate <=> 2-Oxoglutarate. 2 L-Glutamate + NADP+ <=> L-Glutamine + 2-Oxoglutarate + NADPH + H+ (R00114, EC 1.4.1.13). Catalysed by glutamate synthase (NADPH) large chain: gltB (QU709_32680); glutamate synthase (NADPH) small chain: QU709_32685, QU709_33085.
L-Glutamate <=> L-Glutamyl 5-phosphate. ATP + L-Glutamate <=> ADP + L-Glutamyl 5-phosphate (R00239, EC 2.7.2.11). Catalysed by glutamate 5-kinase: proB (QU709_28450).
L-Glutamate <=> N-Acetyl-L-glutamate. Acetyl-CoA + L-Glutamate <=> CoA + N-Acetyl-L-glutamate (R00259, EC 2.3.1.1). Catalysed by amino-acid N-acetyltransferase: QU709_18050; glutamate N-acetyltransferase / amino-acid N-acetyltransferase: argJ (QU709_35725); N-acetylglutamate synthase: QU709_13910.
N-Acetyl-L-glutamate <=> N-Acetyl-L-glutamate 5-phosphate. ATP + N-Acetyl-L-glutamate <=> ADP + N-Acetyl-L-glutamate 5-phosphate (R02649, EC 2.7.2.8). Catalysed by acetylglutamate kinase: argB (QU709_35730).
L-Glutamate + L-Aspartate 4-semialdehyde <=> 2-Oxoglutarate + L-2,4-Diaminobutanoate (R06977, EC 2.6.1.76). Catalysed by diaminobutyrate-2-oxoglutarate transaminase: QU709_10355, ectB (QU709_33875).
Links L-2,4-Diaminobutanoate and 1,3-Diaminopropane. L-2,4-Diaminobutanoate <=> 1,3-Diaminopropane + CO2 (R07650, EC 4.1.1.86). Catalysed by L-2,4-diaminobutyrate decarboxylase: desA, QU709_32785.
Uroporphyrinogen I <=> Coproporphyrinogen I. Uroporphyrinogen I <=> Coproporphyrinogen I + 4 CO2 (R04972, EC 4.1.1.37). Catalysed by uroporphyrinogen decarboxylase: hemE.
Coproporphyrinogen III <=> Coproporphyrin III. Coproporphyrinogen III + 3 Oxygen <=> Coproporphyrin III + 3 Hydrogen peroxide (R04178, EC 1.3.3.15). Catalysed by protoporphyrinogen/coproporphyrinogen III oxidase: hemG.
Protoporphyrin <=> Magnesium protoporphyrin. ATP + Protoporphyrin + Magnesium cation + H2O <=> ADP + Orthophosphate + Magnesium protoporphyrin + 2 H+ (R03877, EC 6.6.1.1). Catalysed by magnesium chelatase subunit D: QU709_33975.
Heme <=> Heme O. Heme + H2O + trans,trans-Farnesyl diphosphate <=> Heme O + Diphosphate (R07411, EC 2.5.1.141). Catalysed by heme o synthase: QU709_33365.
Heme O <=> Heme A. Heme O + H2O + 2 Acceptor <=> Heme A + 2 Reduced acceptor (R07412, EC 1.17.99.9). Catalysed by heme a synthase: QU709_33380.
Heme <=> Biliverdin. Heme + 6 Reduced ferredoxin + 3 Oxygen + 6 H+ <=> Biliverdin + Fe2+ + CO + 6 Oxidized ferredoxin + 3 H2O (R11579, EC 1.14.15.20). Catalysed by heme oxygenase (biliverdin-producing, ferredoxin): QU709_31325.
3-Phospho-D-glycerate <=> 3-Phospho-D-glyceroyl phosphate. ATP + 3-Phospho-D-glycerate <=> ADP + 3-Phospho-D-glyceroyl phosphate (R01512, EC 2.7.2.3). Catalysed by phosphoglycerate kinase: QU709_33305.
3-Phospho-D-glycerate <=> 3-Phosphonooxypyruvate. 3-Phospho-D-glycerate + NAD+ <=> 3-Phosphonooxypyruvate + NADH + H+ (R01513, EC 1.1.1.95). Catalysed by D-3-phosphoglycerate dehydrogenase / 2-oxoglutarate reductase: QU709_01575, serA (QU709_11795), QU709_28120.
L-Serine <=> Pyruvate. L-Serine <=> Pyruvate + Ammonia (R00220, EC 4.3.1.17, 4.3.1.19). Catalysed by L-serine dehydratase: QU709_12035; threonine dehydratase: ilvA (QU709_14910), QU709_43260.
L-Serine <=> O-Phospho-L-serine. O-Phospho-L-serine + H2O <=> L-Serine + Orthophosphate (R00582, EC 3.1.3.3). Catalysed by phosphoserine phosphatase: QU709_21200, serB (QU709_34210), QU709_40440.
O-Phospho-L-serine <=> 3-Phosphonooxypyruvate. O-Phospho-L-serine + 2-Oxoglutarate <=> 3-Phosphonooxypyruvate + L-Glutamate (R04173, EC 2.6.1.52). Catalysed by phosphoserine aminotransferase: serC (QU709_23680).
L-Serine <=> L-Cysteine. L-Serine + Hydrogen sulfide <=> L-Cysteine + H2O (R00891, EC 4.2.1.22). Catalysed by cystathionine beta-synthase: QU709_25465.
L-Serine <=> L-Cystathionine. L-Serine + L-Homocysteine <=> L-Cystathionine + H2O (R01290, EC 4.2.1.22). Catalysed by cystathionine beta-synthase: QU709_25465.
L-Cystathionine <=> L-Cysteine. L-Cystathionine + H2O <=> L-Cysteine + Ammonia + 2-Oxobutanoate (R01001, EC 4.4.1.1). Catalysed by cystathionine gamma-lyase: QU709_21220.
L-Cystathionine <=> L-Homocysteine. L-Cystathionine + H2O <=> L-Homocysteine + Ammonia + Pyruvate (R01286, EC 4.4.1.13). Catalysed by cysteine-S-conjugate beta-lyase: QU709_00330.
L-Homocysteine <=> L-Methionine. 5-Methyltetrahydrofolate + L-Homocysteine <=> Tetrahydrofolate + L-Methionine (R00946, EC 2.1.1.13). Catalysed by 5-methyltetrahydrofolate--homocysteine methyltransferase: metH (QU709_14280), metH (QU709_35280).
2-(2'-Methylthio)ethylmalic acid <=> 3-(2'-Methylthio)ethylmalic acid (R08620, EC 4.2.1.170). Catalysed by 3-isopropylmalate/(R)-2-methylmalate dehydratase large subunit: leuC.
2-Oxo-5-methylthiopentanoic acid <=> Homomethionine. 2-Oxo-5-methylthiopentanoic acid + L-Amino acid <=> Homomethionine + 2-Oxo acid (R08622, EC 2.6.1.-). Catalysed by branched-chain amino acid aminotransferase: QU709_11720, QU709_35960.
L-Homocysteine <=> L-Methionine. 5-Methyltetrahydropteroyltri-L-glutamate + L-Homocysteine <=> Tetrahydropteroyltri-L-glutamate + L-Methionine (R04405, EC 2.1.1.14). Catalysed by 5-methyltetrahydropteroyltriglutamate--homocysteine methyltransferase: metE (QU709_01450).
L-Homocysteine <=> L-Methionine. S-Methyl-L-methionine + L-Homocysteine <=> 2 L-Methionine (R11063, EC 2.1.1.10). Catalysed by homocysteine S-methyltransferase: mmuM (QU709_08160).
D-Glycerate <=> 2-Phospho-D-glycerate. D-Glycerate + ATP <=> 2-Phospho-D-glycerate + ADP (R08572, EC 2.7.1.165). Catalysed by glycerate 2-kinase: QU709_07215, QU709_32050.
2-Phospho-D-glycerate <=> Phosphoenolpyruvate. 2-Phospho-D-glycerate <=> Phosphoenolpyruvate + H2O (R00658, EC 4.2.1.11). Catalysed by enolase 1/2/3: eno (QU709_01600), eno (QU709_25385), eno (QU709_45170).
2-Phospho-D-glycerate <=> 3-Phospho-D-glycerate (R01518, EC 5.4.2.11). Catalysed by 2,3-bisphosphoglycerate-dependent phosphoglycerate mutase: QU709_23065.
Ammonia <=> L-Glutamine. L-Glutamine + H2O <=> L-Glutamate + Ammonia (R00256, EC 3.5.1.2, 6.3.5.5). Catalysed by glutaminase: QU709_41720; carbamoyl-phosphate synthase large subunit: carB; carbamoyl-phosphate synthase small subunit: carA; phosphoribosylformylglycinamidine synthase subunit PurQ / glutaminase: purQ (QU709_22030).
Acarbose <=> Acarbose 7IV-phosphate. ATP + Acarbose <=> ADP + Acarbose 7IV-phosphate (R11184, EC 2.7.1.187). Catalysed by acarbose 7IV-phosphotransferase: QU709_04815.
L-Proline <=> (S)-1-Pyrroline-5-carboxylate. L-Proline + NAD+ <=> (S)-1-Pyrroline-5-carboxylate + NADH + H+ (R01248, EC 1.5.1.2). Catalysed by pyrroline-5-carboxylate reductase: proC (QU709_17875).
L-Proline <=> (S)-1-Pyrroline-5-carboxylate. L-Proline + NADP+ <=> (S)-1-Pyrroline-5-carboxylate + NADPH + H+ (R01251, EC 1.5.1.2). Catalysed by pyrroline-5-carboxylate reductase: proC.
L-Proline <=> (S)-1-Pyrroline-5-carboxylate. L-Proline + Quinone <=> (S)-1-Pyrroline-5-carboxylate + Hydroquinone (R01253, EC 1.5.5.2). Catalysed by proline dehydrogenase: QU709_11750.
ATP + Glycerol <=> ADP + sn-Glycerol 3-phosphate (R00847, EC 2.7.1.30). Catalysed by glycerol kinase: glpK (QU709_35265), glpK (QU709_36750).
Links sn-Glycerol 3-phosphate and Glycerol. sn-Glycerol 3-phosphate + H2O <=> Glycerol + Orthophosphate (R00841, EC 3.1.3.21). Catalysed by glycerol-1-phosphatase: QU709_34330.
Links D-Glyceraldehyde and D-Glycerate. D-Glyceraldehyde + NAD+ + H2O <=> D-Glycerate + NADH + H+ (R01752, EC 1.2.1.3). Catalysed by aldehyde dehydrogenase (NAD+): QU709_05235, QU709_15190, QU709_18265, QU709_30915, QU709_34885, QU709_37620, QU709_43010, QU709_44495, QU709_45430.
CDP-diacylglycerol <=> Phosphatidylserine. CDP-diacylglycerol + L-Serine <=> CMP + Phosphatidylserine (R01800, EC 2.7.8.8). Catalysed by CDP-diacylglycerol---serine O-phosphatidyltransferase: pssA (QU709_07170).
Phosphatidylserine <=> Phosphatidylethanolamine. Phosphatidylserine <=> Phosphatidylethanolamine + CO2 (R02055, EC 4.1.1.65). Catalysed by phosphatidylserine decarboxylase: QU709_07165.
Phosphatidate <=> CDP-diacylglycerol. CTP + Phosphatidate <=> Diphosphate + CDP-diacylglycerol (R01799, EC 2.7.7.41). Catalysed by phosphatidate cytidylyltransferase: QU709_11190.
Phosphatidate <=> 1-Acyl-sn-glycerol 3-phosphate. Phosphatidate + CoA <=> 1-Acyl-sn-glycerol 3-phosphate + Acyl-CoA (R02241, EC 2.3.1.51). Catalysed by 1-acyl-sn-glycerol-3-phosphate acyltransferase: QU709_32170, QU709_34500, QU709_35830, QU709_37750.
Phosphatidylcholine <=> 1,2-Diacyl-sn-glycerol. Phosphatidylcholine + H2O <=> 1,2-Diacyl-sn-glycerol + Choline phosphate (R01312, EC 3.1.4.3). Catalysed by phospholipase C: QU709_05090.
Links Triacylglycerol and 1,2-Diacyl-sn-glycerol. Triacylglycerol + CoA <=> 1,2-Diacyl-sn-glycerol + Acyl-CoA (R02251, EC 2.3.1.20). Catalysed by wax synthase / diacylglycerol O-acyltransferase: QU709_03685.
